EMBL GEMs Stomatobaculum longum ACC2: Energy Metabolism
Organism: Stomatobaculum longum ACC2
3 reactions and 1 gene.
The model file names no subsystems; reactions are grouped by the subsystem or pathway that their identifiers have in BiGG, VMH, KEGG or MetaCyc, so a group may be only a fragment of its pathway.

reaction | equation | compartment | EC | gene rule | PMID
Quinon:iron(III) oxidoreductase | 2 Fe3+ [extracellular space] + Ubiquinol [cytosol] -> 2 Fe2+ [extracellular space] + 2 H+ [extracellular space] + Ubiquinone [cytosol] | several | - | - | -
Ferredoxin NADPH linked hydrogenase | 2 H2 + NADP+ + Ferredoxin (oxidized form 4:2) <-> 3 H+ + NADPH + Ferredoxin (reduced form 4:2) | cytosol | - | - | -
NADH dehydrogenase | 3 H+ [cytosol] + NADH [cytosol] + Ubiquinone [cytosol] -> NAD+ [cytosol] + 2 H+ [extracellular space] + Ubiquinol [cytosol] | several | - | HMPREF9623_RS07210 [WP_009533238_1] | -